AGORA 1.03 Bacteroides nordii CL02T12C05: Glycine, serine, alanine, and threonine metabolism
Organism: Bacteroides nordii CL02T12C05
21 reactions and 22 genes.

1. aspartate kinase, irreversible
   L-aspartate(1-) + ATP -> 4-Phospho-L-aspartate + ADP  (cytosol)
   Genes: 997884.3.peg.3609 or 997884.3.peg.943

2. aspartate-semialdehyde dehydrogenase, EC 1.2.1.11
   L-Aspartate 4-semialdehyde + NADP+ + phosphate <-> 4-Phospho-L-aspartate + H+ + NADPH  (cytosol)
   Genes: 997884.3.peg.721

3. Choline sulfate sulfohydrolase, EC 3.1.6.6
   Choline sulfate + H2O -> Choline + H+ + sulfate  (cytosol)
   Genes: g.28918.CDS.696 or g.28918.CDS.79

4. choline dehydrogenase, EC 1.1.1, 1.1.1.1
   Choline + NAD+ -> betaine aldehyde + H+ + NADH  (cytosol)
   Genes: g.28918.CDS.2135

5. glycerate dehydrogenase
   H+ + 3-hydroxypyruvate + NADH <-> D-glycerate + NAD+  (cytosol)
   Genes: g.28918.CDS.988 or g.28918.CDS.988 or g.28918.CDS.988

6. Glycerate dehydrogenase (NADP)
   H+ + 3-hydroxypyruvate + NADPH <-> D-glycerate + NADP+  (cytosol)
   Genes: g.28918.CDS.988 or g.28918.CDS.988

7. homoserine dehydrogenase (NADH)
   L-homoserine + NAD+ <-> L-Aspartate 4-semialdehyde + H+ + NADH  (cytosol)
   Genes: 997884.3.peg.943

8. homoserine dehydrogenase (NADPH), EC 1.1.1.3
   L-homoserine + NADP+ <-> L-Aspartate 4-semialdehyde + H+ + NADPH  (cytosol)
   Genes: 997884.3.peg.943

9. homoserine kinase, EC 2.7.1.39
   ATP + L-homoserine -> ADP + H+ + O-phosphonato-L-homoserine(2-)  (cytosol)
   Genes: 997884.3.peg.944

10. Threonine Synthase, EC 4.2.3.1
   H2O + O-phosphonato-L-homoserine(2-) -> phosphate + L-threonine  (cytosol)
   Genes: 997884.3.peg.945

11. Threonine aldolase
   L-threonine -> acetaldehyde + Glycine  (cytosol)
   Genes: 997884.3.peg.3046

12. glycine-cleavage complex, EC 1.4.4.2
   Glycine + H+ + Lipoylprotein -> S-Aminomethyldihydrolipoylprotein + CO2  (cytosol)
   Genes: g.28918.CDS.2339

13. glycine cleavage complex, EC 2.1.2.10
   S-Aminomethyldihydrolipoylprotein + 5,6,7,8-Tetrahydrofolate -> Dihydrolipolprotein + 5,10-Methylenetetrahydrofolate + Ammonium  (cytosol)
   Genes: (g.28918.CDS.1061 and g.28918.CDS.4308) or g.28918.CDS.855

14. glycine-cleavage complex, EC 1.8.1.4
   Dihydrolipolprotein + NAD+ -> H+ + Lipoylprotein + NADH  (cytosol)
   Genes: g.28918.CDS.129 or (g.28918.CDS.4308 and g.28918.CDS.2339) or unknown genes and g.28918.CDS.4308)

15. Glycine Hydroxymethyltransferase, Reversible, EC 2.1.2.1
   L-serine + 5,6,7,8-Tetrahydrofolate <-> Glycine + H2O + 5,10-Methylenetetrahydrofolate  (cytosol)
   Genes: 997884.3.peg.2503

16. glycine C-acetyltransferase, EC 2.3.1.29, 2.3.1.37
   Acetyl-CoA + Glycine <-> L-2-amino-3-oxobutanoic acid + CoA  (cytosol)
   Genes: 997884.3.peg.3613

17. L-threonine dehydrogenase, EC 1.1.1.103
   NAD+ + L-threonine -> L-2-amino-3-oxobutanoic acid + H+ + NADH  (cytosol)
   Genes: 997884.3.peg.3614

18. L-Threonine Deaminase, EC 4.3.1.19
   L-threonine -> 2-Oxobutanoate + Ammonium  (cytosol)

19. 3-Phospho-D-glycerateNAD+ 2-oxidoreductase
   3-Phospho-D-glycerate + NAD+ <-> 3-phosphonatooxypyruvate(3-) + H+ + NADH  (cytosol)
   Genes: 997884.3.peg.2197 or 997884.3.peg.2423

20. Phosphoserine Transaminase, EC 2.6.1.52
   3-phosphonatooxypyruvate(3-) + L-glutamate(1-) -> 2-Oxoglutarate + O-Phospho-L-serine  (cytosol)
   Genes: 997884.3.peg.2422

21. Phosphoserine Phosphatase (L-Serine), EC 3.1.3.3
   H2O + O-Phospho-L-serine -> phosphate + L-serine  (cytosol)
   Genes: 997884.3.peg.2630